Glycine, serine and threonine metabolism in Enterobacter cloacae
Subsystem of Enterobacter_cloacae (RamanLab/Metabolic-Modelling-of-the-ISS-Microbiome), a genome-scale metabolic model of Enterobacter cloacae. It holds 3 reactions and 3 genes.
The model file names no subsystems; reactions are grouped by the subsystem or pathway that their identifiers have in BiGG, VMH, KEGG or MetaCyc, so a group may be only a fragment of its pathway.

reaction | equation | compartment | EC | gene rule | PMID
L-serine ammonia-lyase | L-Serine ⇌ NH3 + Pyruvate | cytosol | 4.3.1.19, 4.3.1.17 | B1H42_02985 | -
L-serine hydro-lyase [adding 1-C-(indol-3-yl)glycerol 3-phosphate; L-tryptophan and glyceraldehyde-3-phosphate-forming] | L-Serine + Indoleglycerol phosphate → H2O + L-Tryptophan + Glyceraldehyde3-phosphate | cytosol | 4.2.1.20 | B1H42_02255 and B1H42_02260 | -
L-threonine acetaldehyde-lyase (glycine-forming) | Glycine + Acetaldehyde → L-Threonine | cytosol | 4.1.2.5 | - | -

Genes: B1H42_02985, B1H42_02255, B1H42_02260